One subsystem of 1261069.4 (emmamglass/bacterialvaginosis_interactions), a genome-scale metabolic model of Gardnerella vaginalis JCP8481A: 4 reactions and 4 genes.
The model file names no subsystems; reactions are grouped by the subsystem or pathway that their identifiers have in BiGG, VMH, KEGG or MetaCyc, so a group may be only a fragment of its pathway.
The model names genes by KEGG entries, such as gva:HMPREF0424_0623. These are probably homologs, not this organism's own genes.

- Propionate + ATP <=> Propionyl phosphate + ADP in the cytosol. ATP:propanoate phosphotransferase (EC 2.7.2.1, 2.7.2.15), encoded by gva:HMPREF0424_0623.
- Phosphate + Propionyl-CoA <=> CoA + Propionyl phosphate in the cytosol. PTAALT-RXN (EC 2.3.1.-, 2.3.1.222, 2.3.1.8), encoded by gva:HMPREF0424_0624.
- 2-Hydroxybutyrate + NAD <=> NADH + H+ + 2-Oxobutyrate in the cytosol. 2-Hydroxybutyrate:NAD+ oxidoreductase (EC 1.1.1.27), encoded by gva:HMPREF0424_0663.
- 2-Oxobutyrate + CoA <=> Propionyl-CoA + Formate in the cytosol. 2-Oxobutanoate formate lyase (EC 2.3.1.-, 2.3.1.54), encoded by gva:HMPREF0424_0886.

Subsystem: Propanoate metabolism